AGORA2 Streptococcus agalactiae str Gottschalk 992B: Alanine and aspartate metabolism
Organism: Streptococcus agalactiae str Gottschalk 992B
8 reactions and 8 genes.

reaction | equation | compartment | EC | gene rule | PMID
ALAR: Alanine Racemase | L-alanine ⇌ D-alanine | cytosol | 5.1.1.1 | 1154890.3.174.peg | -
ALAALA: D-alanine--D-alanine ligase (EC 6.3.2.4) | 2 D-alanine + ATP → ADP + D-Alanyl-D-alanine + H+ + phosphate | cytosol | 6.3.2.4 | - | -
NACASPAH: N-Acetyl-L-Aspartate Amidohydrolase | N-acetyl-L-aspartate(2-) + H2O → Acetate + L-aspartate | cytosol | 3.5.1.15 | SAG0214_RS119660 | -
ARGSS: Argininosuccinate Synthase | L-aspartate + ATP + L-citrulline → AMP + N(omega)-(L-Arginino)succinate + H+ + Diphosphate | cytosol | 6.3.4.5 | 1154890.3.1200_23.peg | -
ARGSL: Argininosuccinate Lyase | N(omega)-(L-Arginino)succinate ⇌ L-arginine + Fumarate | cytosol | 4.3.2.1 | 1154890.3.1199_26.peg or 1154890.3.1277_25.peg | -
ASNS2: asparagine synthetase | L-aspartate + ATP + Ammonium → AMP + L-asparagine + H+ + Diphosphate | cytosol | 6.3.1.1 | 1154890.3.930.peg | -
r0127: L-Asparagine Amidohydrolase / Cyanoamino Acid Metabolism / Nitrogen Metabolism Ec:3.5.1.1 Ec:3.5.1.38 | L-asparagine + H2O → L-aspartate + Ammonium | cytosol | 3.5.1.38 | 1154890.3.169_15.peg | -
ASPTA: Aspartate Transaminase | 2-Oxoglutarate + L-aspartate ⇌ L-glutamate + Oxaloacetate | cytosol | 2.6.1.1 | 1154890.3.857.peg | -

Genes: 1154890.3.174.peg, 1154890.3.1199_26.peg, 1154890.3.1277_25.peg, 1154890.3.1200_23.peg, 1154890.3.930.peg, 1154890.3.857.peg, SAG0214_RS119660, 1154890.3.169_15.peg